Alanine, aspartate and glutamate metabolism in Dysgonomonas gadei ATCC BAA-286
Subsystem of 742766.3 (emmamglass/ProbioticsAndWomensHealth), a genome-scale metabolic model of Dysgonomonas gadei ATCC BAA-286. It holds 18 reactions and 31 genes.
The model file names no subsystems; reactions are grouped by the subsystem or pathway that their identifiers have in BiGG, VMH, KEGG or MetaCyc, so a group may be only a fragment of its pathway.
Gene identifiers with a prefix, such as ald:GFH31_00110, appear to be sequence matches in KEGG and can belong to other species.

1. 2-Oxosuccinamate amidohydrolase (rxn24177_c), EC 3.5.1.-, 3.5.1.3
   2-Oxosuccinamate + H2O <-> NH3 + Oxaloacetate  (cytosol)
   Genes: ald:GFH31_00110 or cthm:CFE_0449 or dys:G7050_12530 or dys:G7050_09785

2. 2-oxoglutarate-glutamate aminotransferase (rxn30355_c), EC 2.6.1.1
   2-Oxoglutarate + L-Aspartate <-> L-Glutamate + Oxaloacetate  (cytosol)
   Genes: leq:BCB68_08745 or dys:G7050_14645 or dys:G7050_16325

3. Glucosamine--Fructose-6-Phosphate Aminotransferase (Isomerizing) (rxn32371_c), EC 2.6.1.16
   D-fructose-6-phosphate + L-Glutamine <-> L-Glutamate + D-Glucosamine phosphate  (cytosol)
   Genes: dys:G7050_12105

4. GOGAT (rxn27889_c), EC 1.4.1.13
   NADP + 2 L-Glutamate <-> NADPH + 2-Oxoglutarate + L-Glutamine + H+  (cytosol)
   Genes: dys:G7050_12160 or bcac:CGC64_07765 or dys:G7050_15590 or dys:G7050_15595 or dys:G7050_01720

5. Glutamate Dehydrogenase 2 (rxn27887_c), EC 1.4.1.3, 1.4.1.4
   H2O + NADP + L-Glutamate <-> NADPH + NH3 + 2-Oxoglutarate + H+  (cytosol)
   Genes: dys:G7050_12160 or bcac:CGC64_07765 or mbj:KQ51_01037 or bvu:BVU_0251 or dys:G7050_03365 or dys:G7050_15590 or dys:G7050_15595 or dys:G7050_01720

6. 2-Oxoglutaramate amidohydrolase (rxn31885_c), EC 3.5.1.-, 3.5.1.111, 3.5.1.3
   2-Oxoglutaramate + H2O <-> NH3 + 2-Oxoglutarate  (cytosol)
   Genes: ald:GFH31_00110 or cthm:CFE_0449 or dys:G7050_12530 or dys:G7050_09785

7. GLUN (rxn30680_c), EC 3.5.1.2, 3.5.1.38, 6.3.5.4
   H2O + L-Glutamine -> NH3 + L-Glutamate  (cytosol)
   Genes: ald:GFH31_04875 or dys:G7050_01735 or dys:G7050_01740 or haxi:HAALTHF_04080n

8. Glutamate-Ammonia Ligase (rxn19836_c), EC 6.3.1.2
   ATP + NH3 + L-Glutamate -> ADP + Phosphate + L-Glutamine + H+  (cytosol)
   Genes: dys:G7050_15615

9. AS (rxn38046_c), EC 6.3.5.4
   H2O + ATP + L-Aspartate + L-Glutamine -> PPi + AMP + L-Glutamate + 2 H+ + L-Asparagine  (cytosol)
   Genes: dys:G7050_15600

10. (S)-1-Pyrroline-5-Carboxylate:Nadp+ Oxidoreductase (rxn33563_c), EC 1.5.1.12
   2 H2O + NADP + 1-Pyrroline-5-carboxylate <-> NADPH + L-Glutamate + H+  (cytosol)
   Genes: dys:G7050_14705

11. 1-Pyrroline-5-Carboxylate Dehydrogenase (rxn32901_c), EC 1.5.1.12
   2 H2O + NAD + 1-Pyrroline-5-carboxylate <-> NADH + L-Glutamate + H+  (cytosol)
   Genes: dys:G7050_14705

12. ASNN (rxn30618_c), EC 3.5.1.1, 3.5.1.38
   L-Asparagine + H2O -> NH3 + L-Aspartate  (cytosol)
   Genes: dys:G7050_10590

13. L-ASPARTATE-OXIDASE-RXN (rxn32053_c), EC 1.4.3.16, 1.4.3.2
   H2O + O2 + L-Aspartate -> NH3 + H2O2 + Oxaloacetate  (cytosol)
   Genes: dys:G7050_07700

14. ARGSS (rxn27717_c), EC 6.3.4.5
   Citrulline + ATP + L-Aspartate -> L-Argininosuccinate + PPi + AMP + 2 H+  (cytosol)
   Genes: dys:G7050_15675 or smv:SULALF_087

15. 2-(Nomega-L-arginino)succinate arginine-lyase (fumarate-forming) (rxn27716_c), EC 4.3.2.1
   L-Argininosuccinate <-> L-Arginine + Fumarate  (cytosol)
   Genes: dys:G7050_17385

16. L-Aspartate ammonia-lyase (rxn00347_c), EC 3.5.1.38, 4.3.1.1
   L-Aspartate <-> NH3 + Fumarate  (cytosol)
   Genes: nev:NTE_00759

17. L-Aspartate:ammonia ligase (AMP-forming) (rxn00340_c), EC 6.3.1.1, 6.3.5.4
   ATP + NH3 + L-Aspartate -> PPi + AMP + 2 H+ + L-Asparagine  (cytosol)
   Genes: dys:G7050_07665

18. L-Alanine:NAD+ oxidoreductase (deaminating) (rxn00278_c), EC 1.4.1.1
   H2O + NAD + L-Alanine <-> NADH + NH3 + Pyruvate + H+  (cytosol)
   Genes: rsi:Runsl_0172